One subsystem of GCA_000012845.1 (dienerlab/2026_strain_course), a genome-scale metabolic model of an organism or community that the file does not name: 3 reactions and 1 gene.

1. 3-aminopropanal:NAD+ oxidoreductase, EC 1.2.1.3
   2 H+ + NADH + beta-Alanine ⇌ H2O + NAD + 3-Aminopropanal  (cytosol)
   Genes: CP000140_1_2118
   KEGG R00904; MetaNetX MNXR95748

2. 4-aminobutanal:NAD+ 1-oxidoreductase, EC 1.2.1.3
   H2O + NAD + 4-Aminobutanal → 2 H+ + NADH + GABA  (cytosol)
   Genes: CP000140_1_2118
   KEGG R02549; MetaNetX MNXR95191

3. 1-pyrroline dehydrogenase, EC 1.2.1.19
   2 H2O + NAD + 1-Pyrroline → 2 H+ + NADH + GABA  (cytosol)
   Genes: CP000140_1_2118
   MetaNetX MNXR114986

Subsystem: putrescine degradation IV